Arginine and proline metabolism in Bacteroides vulgatus ERR2221259
Subsystem of AGORA2 Bacteroides vulgatus ERR2221259, a genome-scale metabolic model of Bacteroides vulgatus ERR2221259, version 2.01. It holds 20 reactions and 18 genes.

1. 5-deoxyadenosine nuclosidase
   5-Deoxyadenosine + Water -> 5-deoxyribose + Adenine  (cytosol)

2. acetylglutamate kinase, EC 2.7.2.8
   N-acetyl-L-glutamate(2-) + ATP -> N-acetyl-L-gamma-glutamyl phosphate(3-) + ADP  (cytosol)
   Genes: ERR2221259.contigs.RAST.CDS.1351

3. acetylornithine transaminase, EC 2.6.1.11
   N(2)-acetyl-L-ornithine + 2-Oxoglutarate <-> 2-acetamido-5-oxopentanoate + L-glutamate  (cytosol)
   Genes: ERR2221259.contigs.RAST.CDS.2906

4. glutamate 5-kinase, EC 2.7.2.11
   ATP + L-glutamate -> ADP + L-Glutamate 5-phosphate  (cytosol)
   Genes: ERR2221259.contigs.RAST.CDS.4135

5. Glutamate-5-semialdehyde dehydrogenase, reversible, EC 1.2.1.41
   L-Glutamate 5-phosphate + proton + Nicotinamide adenine dinucleotide phosphate - reduced <-> L-Glutamate 5-semialdehyde + Nicotinamide adenine dinucleotide phosphate + hydrogenphosphate  (cytosol)
   Genes: ERR2221259.contigs.RAST.CDS.4136

6. Adenosylmethionine Decarboxylase, EC 4.1.1.50
   S-Adenosyl-L-methionine + proton -> S-Adenosylmethioninamine + Carbon dioxide  (cytosol)

7. amidase, EC 3.5.1.4
   4-Guanidinobutanamide + Water -> 4-Guanidinobutanoate + Ammonium  (cytosol)
   Genes: ERR2221259.contigs.RAST.CDS.4377 or ERR2221259.contigs.RAST.CDS.2781

8. amidase, EC 3.5.1.4
   Water + 2-Phenylacetamide -> Ammonium + phenylacetate  (cytosol)
   Genes: ERR2221259.contigs.RAST.CDS.2781 or ERR2221259.contigs.RAST.CDS.4377

9. amidase, EC 3.5.1.4
   Acetamide + Water -> Acetate + Ammonium  (cytosol)
   Genes: ERR2221259.contigs.RAST.CDS.4377 or ERR2221259.contigs.RAST.CDS.2781

10. amidase, EC 3.5.1.4
   Acrylamide + Water -> acrylate + Ammonium  (cytosol)
   Genes: ERR2221259.contigs.RAST.CDS.4377 or ERR2221259.contigs.RAST.CDS.2781

11. arginine decarboxylase, EC 4.1.1.19
   L-arginine + proton -> agmatinium(2+) + Carbon dioxide  (cytosol)
   Genes: ERR2221259.contigs.RAST.CDS.1350

12. Agmantine deiminase, EC 3.5.3.12
   agmatinium(2+) + Water -> N-Carbamoylputrescine + Ammonium  (cytosol)
   Genes: ERR2221259.contigs.RAST.CDS.2780

13. L-Erythro-4-Hydroxyglutamate:2-Oxoglutarate Aminotransferase, EC 2.6.1.1
   2-Oxoglutarate + erythro-4-hydroxy-L-glutamate(1-) -> 4-hydroxy-2-oxoglutarate(2-) + L-glutamate  (cytosol)
   Genes: ERR2221259.contigs.RAST.CDS.823 or ERR2221259.contigs.RAST.CDS.2687 or ERR2221259.contigs.RAST.CDS.764 or ERR2221259.contigs.RAST.CDS.4380 or ERR2221259.contigs.RAST.CDS.4419

14. 2-dehydro-3-deoxy-phosphogluconate aldolase, EC 4.1.2.14
   4-hydroxy-2-oxoglutarate(2-) <-> glyoxylate + Pyruvate  (cytosol)
   Genes: ERR2221259.contigs.RAST.CDS.3466 and ERR2221259.contigs.RAST.CDS.3466

15. methylthioadenosine nucleosidase, EC 3.2.2.16
   5-Methylthioadenosine + Water -> 5-Methylthio-D-ribose + Adenine  (cytosol)
   Genes: ERR2221259.contigs.RAST.CDS.4411 and ERR2221259.contigs.RAST.CDS.4411

16. ornithine transaminase, EC 2.6.1.13
   2-Oxoglutarate + Ornithine -> L-Glutamate 5-semialdehyde + L-glutamate  (cytosol)
   Genes: ERR2221259.contigs.RAST.CDS.4320

17. L-ProlineNADP+ 5-oxidoreductase, EC 1.5.1.2
   Nicotinamide adenine dinucleotide phosphate + L-proline <-> 1-Pyrroline-5-carboxylate + 2 proton + Nicotinamide adenine dinucleotide phosphate - reduced  (cytosol)
   Genes: ERR2221259.contigs.RAST.CDS.2907

18. L-ProlineNAD+ 5-Oxidoreductase, EC 1.5.1.2, 1.5.99.8
   Nicotinamide adenine dinucleotide + L-proline -> 1-Pyrroline-5-carboxylate + 2 proton + Nicotinamide adenine dinucleotide - reduced  (cytosol)
   Genes: ERR2221259.contigs.RAST.CDS.2907

19. Proline Dehydrogenase, EC 1.5.-.-, 1.5.99.8
   Flavin adenine dinucleotide oxidized + L-proline -> 1-Pyrroline-5-carboxylate + Flavin adenine dinucleotide reduced + proton  (cytosol)
   Genes: ERR2221259.contigs.RAST.CDS.3738

20. Proline dehydrogenase (trans-4-Hydroxy-L-proline), EC 1.5.99.8
   trans-4-hydroxy-L-proline + Flavin adenine dinucleotide oxidized <-> L-1-Pyrroline-3-hydroxy-5-carboxylate + Flavin adenine dinucleotide reduced + proton  (cytosol)
   Genes: ERR2221259.contigs.RAST.CDS.3738

Genes: ERR2221259.contigs.RAST.CDS.1351, ERR2221259.contigs.RAST.CDS.2906, ERR2221259.contigs.RAST.CDS.2780, ERR2221259.contigs.RAST.CDS.4377, ERR2221259.contigs.RAST.CDS.2781, ERR2221259.contigs.RAST.CDS.1350, ERR2221259.contigs.RAST.CDS.3466, ERR2221259.contigs.RAST.CDS.823, ERR2221259.contigs.RAST.CDS.2687, ERR2221259.contigs.RAST.CDS.764, ERR2221259.contigs.RAST.CDS.4380, ERR2221259.contigs.RAST.CDS.4419, ERR2221259.contigs.RAST.CDS.4136, ERR2221259.contigs.RAST.CDS.4135, ERR2221259.contigs.RAST.CDS.4411, ERR2221259.contigs.RAST.CDS.4320, ERR2221259.contigs.RAST.CDS.2907, ERR2221259.contigs.RAST.CDS.3738